Glycine, serine and threonine metabolism in Streptococcus suis (strain SC84)
Subsystem of Path2Models BMID000000140899, a genome-scale metabolic model of Streptococcus suis (strain SC84). It holds 25 reactions and 40 genes.
The model assigns no subsystems; reactions are grouped by the KEGG pathway of their KEGG reaction, so a group may be only a fragment of its pathway. Arrows are two-way because the pipeline did not curate directions.

1. ATP:L-aspartate 4-phosphotransferase (MNXR861_i), EC 2.7.2.4
   ATP + L-aspartate(1-) ⇌ 4-phosphonato-L-aspartic acid(2-) + ADP  (intracellular)
   Genes: SSUSC84_1636 or MetaCyc_GJFC_1710_MONOMER

2. L-Aspartate-4-semialdehyde:NADP+ oxidoreductase (phosphorylating) (MNXR832_i), EC 1.2.1.11
   H(+) + 4-phosphonato-L-aspartic acid(2-) + NADPH ⇌ L-aspartate 4-semialdehyde + NADP(+) + phosphate  (intracellular)
   Genes: SSUSC84_0637 or MetaCyc_GJFC_699_MONOMER

3. L-Homoserine:NAD+ oxidoreductase (MNXR3044_i), EC 1.1.1.3
   H(+) + NADH(2-) + L-aspartate 4-semialdehyde ⇌ L-homoserine zwitterion + NAD(+)  (intracellular)
   Genes: SSUSC84_0712

4. ATP:L-homoserine O-phosphotransferase (MNXR3047_i), EC 2.7.1.39
   H(+) + O-phosphonato-L-homoserine(2-) + ADP ⇌ ATP + L-homoserine zwitterion  (intracellular)
   Genes: SSUSC84_0713 or MetaCyc_GJFC_780_MONOMER

5. L-homoserine:NADP+ oxidoreductase (MNXR3045_i), EC 1.1.1.3
   H(+) + L-aspartate 4-semialdehyde + NADPH ⇌ L-homoserine zwitterion + NADP(+)  (intracellular)
   Genes: SSUSC84_0712 or MetaCyc_GJFC_779_MONOMER

6. D-Glycerate:NADP+ 2-oxidoreductase (MNXR3016_i), EC 1.1.1.79, 1.1.1.81, 1.1.1.92
   H(+) + 3-hydroxypyruvate + NADPH ⇌ D-glycerate + NADP(+)  (intracellular)
   Genes: MetaCyc_GJFC_658_MONOMER

7. ATP:(R)-glycerate 3-phosphotransferase (MNXR2756_i), EC 2.7.1.31
   H(+) + 3-phospho-D-glycerate + ADP ⇌ D-glycerate + ATP  (intracellular)
   Genes: SSUSC84_1352 or MetaCyc_GJFC_1422_MONOMER

8. ATP:(R)-glycerate 2-phosphotransferase (MNXR2757_i), EC 2.7.1.165, 2.7.1.31
   H(+) + 2-phospho-D-glycerate + ADP ⇌ D-glycerate + ATP  (intracellular)
   Genes: MetaCyc_GJFC_1422_MONOMER

9. 3-Phospho-D-glycerate:NAD+ 2-oxidoreductase (MNXR4184_i), EC 1.1.1.95
   H(+) + NADH(2-) + 3-phospho-hydroxypyruvate ⇌ 3-phospho-D-glycerate + NAD(+)  (intracellular)
   Genes: SSUSC84_0596 or MetaCyc_GJFC_658_MONOMER

10. 2-Phospho-D-glycerate 2,3-phosphomutase (MNXR4195_i), EC 5.4.2.1, 5.4.2.4
   3-phospho-D-glycerate ⇌ 2-phospho-D-glycerate  (intracellular)
   Genes: SSUSC84_0266 or SSUSC84_0455 or SSUSC84_1480 or MetaCyc_GJFC_304_MONOMER or MetaCyc_GJFC_515_MONOMER or MetaCyc_GJFC_1920_MONOMER or MetaCyc_GJFC_1551_MONOMER

11. dihydrolipoylprotein:NAD+ oxidoreductase (MNXR2572_i), EC 1.8.1.4
   H(+) + NADH(2-) + lipoylprotein ⇌ dihydrolipoylprotein + NAD(+)  (intracellular)
   Genes: SSUSC84_1659

12. S-aminomethyldihydrolipoylprotein:(6S)-tetrahydrofolate aminomethyltransferase (ammonia-forming) (MNXR55550_i), EC 2.1.2.10
   NH4(+) + dihydrolipoylprotein + (6R)-5,10-methylenetetrahydrofolate ⇌ (6S)-5,6,7,8-tetrahydrofolate + S(8)-aminomethyldihydrolipoylprotein  (intracellular)
   Genes: SSUSC84_0757

13. 5,10-Methylenetetrahydrofolate:glycine hydroxymethyltransferase (MNXR2619_i), EC 2.1.2.1
   (6R)-5,10-methylenetetrahydrofolate + H2O + glycine ⇌ L-serine + (6S)-5,6,7,8-tetrahydrofolate  (intracellular)
   Genes: SSUSC84_0757 or MetaCyc_GJFC_752_MONOMER or MetaCyc_GJFC_825_MONOMER

14. O-phospho-L-serine phosphohydrolase (MNXR4486_i), EC 3.1.3.2, 3.1.3.26, 3.1.3.3, 3.1.3.8
   H2O + O-phospho-L-serine ⇌ L-serine + phosphate  (intracellular)
   Genes: SSUSC84_1355 or MetaCyc_GJFC_1425_MONOMER

15. L-serine ammonia-lyase (MNXR4812_i), EC 4.2.1.13, 4.3.1.15, 4.3.1.17, 4.3.1.19
   NH4(+) + pyruvate ⇌ L-serine  (intracellular)
   Genes: SSUSC84_1966 or SSUSC84_1967 or SSUSC84_1703 or MetaCyc_GJFC_2046_MONOMER or MetaCyc_GJFC_2045_MONOMER

16. L-Serine:glyoxylate aminotransferase (MNXR5465_i), EC 2.6.1.45
   L-serine + glyoxylate ⇌ glycine + 3-hydroxypyruvate  (intracellular)
   Genes: SSUSC84_0757

17. L-Allothreonine acetaldehyde-lyase (MNXR5056_i), EC 4.1.2.48, 4.1.2.49, 4.1.2.5
   glycine + acetaldehyde ⇌ L-allothreonine zwitterion  (intracellular)
   Genes: SSUSC84_0686

18. L-threonine acetaldehyde-lyase (glycine-forming) (MNXR5055_i), EC 4.1.2.48, 4.1.2.5
   glycine + acetaldehyde ⇌ L-threonine zwitterion  (intracellular)
   Genes: SSUSC84_0686 or MetaCyc_GJFC_752_MONOMER

19. L-threonine ammonia-lyase (2-oxobutanoate-forming) (MNXR5058_i), EC 4.3.1.19
   NH4(+) + 2-oxobutanoate ⇌ L-threonine zwitterion  (intracellular)
   Genes: SSUSC84_1703 or MetaCyc_GJFC_2046_MONOMER or MetaCyc_GJFC_1777_MONOMER

20. O-phospho-L-homoserine phosphate-lyase (adding water;L-threonine-forming) (MNXR5064_i), EC 4.2.3.1, 4.2.99.2
   O-phosphonato-L-homoserine(2-) + H2O ⇌ L-threonine zwitterion + phosphate  (intracellular)
   Genes: SSUSC84_0251 or MetaCyc_GJFC_289_MONOMER

21. L-threonine:NAD+ oxidoreductase (MNXR5057_i), EC 1.1.1.103
   2 H(+) + NADH(2-) + L-2-amino-3-oxobutanoate ⇌ L-threonine zwitterion + NAD(+)  (intracellular)
   Genes: MetaCyc_GJFC_287_MONOMER

22. 3-Phosphoserine:2-oxoglutarate aminotransferase (MNXR32268_i), EC 2.6.1.52
   2-oxoglutarate + O-phospho-L-serine ⇌ 3-phospho-hydroxypyruvate + L-glutamate  (intracellular)
   Genes: SSUSC84_0594 or MetaCyc_GJFC_656_MONOMER

23. Trimethylaminoacetate:L-homosysteine S-methyltransferase (MNXR949_i), EC 2.1.1.5
   homocysteine zwitterion + betaine ⇌ N,N-dimethylglycine zwitterion + L-methionine zwitterion  (intracellular)
   Genes: SSUSC84_1605 or SSUSC84_1835

24. L-cystathionine cysteine-lyase (deaminating; 2-oxobutanoate-forming) (MNXR1358_i), EC 4.4.1.1
   H2O + L-cystathionine dizwitterion ⇌ NH4(+) + 2-oxobutanoate + L-cysteine zwitterion  (intracellular)
   Genes: MetaCyc_GJFC_755_MONOMER

25. aminoacetone:oxygen oxidoreductase(deaminating) (MNXR314_i), EC 1.4.3.21, 1.4.3.4
   NH4(+) + hydrogen peroxide + methylglyoxal ⇌ ammonioacetone + H2O + dioxygen  (intracellular)